Organism: Saccharomyces cerevisiae
Category: Metabolite Pathway / Metabolic

Description:
The biosynthesis of cardiolipin (CL) begins in the endoplasmic reticulum. Glycerone phosphate interacts with an NADPH resulting in the release of NADP and glycerol 3-phosphate. Glycerol 3-phosphate reacts with glycerol-3-phosphate O-acyltransferase resulting in the release of 1-acyl-sn-glycerol 3-phosphate (lysophosphatidic acid or LysoPA). The resulting compound reacts with an acyl-CoA via lysophosphatidate acyltransferase, resulting in the release of a phosphatidic acid (PA or 1,2-diacyl-sn-glycerol 3-phosphate). Phosphatidic acid is transported to the mitochondrial outer membrane. Once in, it gets transported into the mitochondrial inner membrane. The phosphatidic acid reacts with cytidine triphosphate through a phosphatidate cytidyltransferase resulting in the release of a CDP-diacylglycerol (CDP-DG). The resulting compound reacts with a glycerol 3-phosphate through a CDP-diacylglycerol-glycerol-3-phosphate 3-phosphatidyltransferase resulting in the release of cytidine monophosphate and phosphatidylglycerophosphate (PGP). PGP reacts with phosphatidylglycerophosphatase GEP4 resulting in the release of phosphatidylglycerol (PG). PG reacts with a CDP-DG through a cardiolipin synthase resulting in the release of CL and cytidine monophosphate. Cardiolipin remodelling begins with the removal of an acyl chain to form 1-monolysocardiolipin (1-MLCL) via the lipase Cld1p. This is followed by the enzyme Taz1p transferring an acyl chain from a phospholipid (e.g. phosphatidylcholine) to reform cardiolipin.

Reactions and transport:
1. Hydrogen Ion + Glycerone phosphate + NADPH => NADP + Glycerol 3-phosphate
2. (2E)-Hexadecenoyl-CoA + Glycerol 3-phosphate => Coenzyme A + 1-palmitoylglycerol 3-phosphate; catalyst: Glycerol-3-phosphate O-acyltransferase (GPT2, SCT1)
3. Palmityl-CoA + 1-palmitoylglycerol 3-phosphate => Coenzyme A + PA(10:0/14:1(9Z)); catalyst: oleoyl-CoA: lysophosphatidate acyltransferase (LOA1, ALE1, TGL4, SLC1, TGL5)
4. Transport: PA(10:0/14:1(9Z)) [Endoplasmic Reticulum] => PA(10:0/14:1(9Z)) [Mitochondrial Outer Membrane]; transporter: ERMES COMPLEX (MMM1, MDM12, MDM10, MDM34)
5. Transport: PA(10:0/14:1(9Z)) [Mitochondrial Outer Membrane] => PA(10:0/14:1(9Z)) [Inner Membrane]; transporter: Ups1/Mdm35p heterodimer (UPS1, MDM35)
6. Cytidine triphosphate + PA(10:0/14:1(9Z)) + Hydrogen Ion => CDP-DG(10:0/14:1(9Z)) + Pyrophosphate; catalyst: Phosphatidate cytidylyltransferase (CDS1, TAM41); EC 2.7.7.41
7. CDP-DG(10:0/14:1(9Z)) + Glycerol 3-phosphate => Cytidine monophosphate + PGP(16:0/16:0) + Hydrogen Ion; catalyst: CDP-diacylglycerol--glycerol-3-phosphate 3-phosphatidyltransferase (PGS1); EC 2.7.8.5
8. Water + PGP(16:0/16:0) => PG(16:0/16:0) + Phosphate; catalyst: Phosphatidylglycerophosphatase GEP4, mitochondrial (GEP4); EC 3.1.3.27
9. PG(16:0/16:0) + CDP-DG(18:1(9Z)/28:1(11Z)) => Cytidine monophosphate + Hydrogen Ion + CL(10:0/14:1(9Z)/18:1(9Z)/28:1(11Z)); catalyst: Cardiolipin synthase (CMP-forming) (CRD1); EC 2.7.8.41
10. CL(10:0/14:1(9Z)/18:1(9Z)/28:1(11Z)) => CL(10:0/14:1(9Z)/18:1(9Z)/28:1(11Z)) (the change is not specified)
11. CL(10:0/14:1(9Z)/18:1(9Z)/28:1(11Z)) => 1-MLCL(0:0/10:0/14:1(9Z)/18:1(9Z)); catalyst: lipase Cldp1 (CENPK1137D_3078)
12. 1-MLCL(0:0/10:0/14:1(9Z)/18:1(9Z)) => 2-MLCL(10:0/14:1(9Z)/18:1(9Z)/0:0)
13. 2-MLCL(10:0/14:1(9Z)/18:1(9Z)/0:0) => 2-MLCL(10:0/14:1(9Z)/18:1(9Z)/0:0) (the change is not specified)
14. 2-MLCL(10:0/14:1(9Z)/18:1(9Z)/0:0) => CL(10:0/14:1(9Z)/18:1(9Z)/28:1(11Z)); catalyst: transacylase Taz1p (CENPK1137D_1833)

Proteins:
Glycerol-3-phosphate O-acyltransferase 2 (GPT2, P36148); Glycerol-3-phosphate O-acyltransferase 1 (SCT1, P32784); acyl-CoA:lyso-phospholipid acyltransferase (ALE1, Q08548); Probable 1-acyl-sn-glycerol-3-phosphate acyltransferase (SLC1, P33333); Lipase 4 (TGL4, P36165); Lysophosphatidic acid:oleoyl-CoA acyltransferase 1 (LOA1, Q06508); Lipase 5 (TGL5, Q12043); CDP-diacylglycerol--glycerol-3-phosphate 3-phosphatidyltransferase (PGS1, P25578); Phosphatidate cytidylyltransferase, mitochondrial (TAM41, P53230); Phosphatidylglycerophosphatase GEP4, mitochondrial (GEP4, P38812); Protein UPS1, mitochondrial (UPS1, Q05776); Mitochondrial distribution and morphology protein 34 (MDM34, P53083); Phosphatidate cytidylyltransferase (CDS1, P38221); Mitochondrial distribution and morphology protein 35 (MDM35, O60200); Maintenance of mitochondrial morphology protein 1 (MMM1, P41800); Mitochondrial distribution and morphology protein 10 (MDM10, P18409); Mitochondrial distribution and morphology protein 12 (MDM12, Q92328); Cardiolipin synthase (CMP-forming) (CRD1, Q07560); lipase Cldp1 (CENPK1137D_3078, N1P9W4); transacylase Taz1p (CENPK1137D_1833, N1NWI7)

Metabolites:
(2E)-Hexadecenoyl-CoA; 1-MLCL(0:0/10:0/14:1(9Z)/18:1(9Z)); 1-palmitoylglycerol 3-phosphate; 2-MLCL(10:0/14:1(9Z)/18:1(9Z)/0:0); CDP-DG(10:0/14:1(9Z)); CDP-DG(18:1(9Z)/28:1(11Z)); CL(10:0/14:1(9Z)/18:1(9Z)/28:1(11Z)); Coenzyme A; Cytidine monophosphate; Cytidine triphosphate; Glycerol 3-phosphate; Glycerone phosphate; Hydrogen Ion; NADP; NADPH; PA(10:0/14:1(9Z)); PG(16:0/16:0); PGP(16:0/16:0); Palmityl-CoA; Phosphate; Pyrophosphate; Water

References:
PMID 8196651, PMID 7961476, PMID 15210723, PMID 7476212, PMID 8789261, PMID 9169874, PMID 11544256, PMID 8196765, PMID 24374639, PMID 7608137, PMID 1332308, PMID 8972579, PMID 8203164

Pathway: Cardiolipin Biosynthesis CL(10:0/14:1(9Z)/18:1(9Z)/28:1(11Z)) (SMP0003867, PW004665)